Pyrimidine metabolism in Legionella pneumophila subsp. pneumophila (strain Philadelphia 1 / ATCC 33152 / DSM 7513)
Subsystem of Path2Models BMID000000142464, a genome-scale metabolic model of Legionella pneumophila subsp. pneumophila (strain Philadelphia 1 / ATCC 33152 / DSM 7513). It holds 72 reactions and 44 genes.
The model assigns no subsystems; reactions are grouped by the KEGG pathway of their KEGG reaction, so a group may be only a fragment of its pathway. Arrows are two-way because the pipeline did not curate directions.

1. ATP:UMP phosphotransferase, EC 2.7.4.14, 2.7.4.22, 2.7.4.25, 2.7.4.4
   UDP + ADP ⇌ ATP + UMP(2-)  (intracellular)
   Genes: LPE509_01481 or LPE509_01783

2. UDP phosphohydrolase, EC 3.1.3.31, 3.6.1.15, 3.6.1.22, 3.6.1.42, 3.6.1.5, 3.6.1.6, 3.6.1.9, 3.6.4.9
   UDP + H2O ⇌ H(+) + UMP(2-) + phosphate  (intracellular)
   Genes: LPE509_02235

3. UMP:diphosphate phospho-alpha-D-ribosyltransferase, EC 2.4.2.9
   uracil + 5-phosphoribosyl diphosphate ⇌ diphosphate(3-) + UMP(2-)  (intracellular)
   Genes: LPE509_00849

4. Orotidine-5'-phosphate:diphosphate phospho-alpha-D-ribosyl-transferase, EC 2.4.2.10
   orotate + 5-phosphoribosyl diphosphate ⇌ diphosphate(3-) + orotidine 5'-phosphate(3-)  (intracellular)
   Genes: LPE509_01961

5. orotidine-5'-phosphate carboxy-lyase (UMP-forming), EC 4.1.1.23
   H(+) + orotidine 5'-phosphate(3-) ⇌ CO(2) + UMP(2-)  (intracellular)
   Genes: LPE509_01778

6. ATP:uridine 5'-phosphotransferase, EC 2.7.1.48
   H(+) + ADP + UMP(2-) ⇌ uridine + ATP  (intracellular)
   Genes: LPE509_01332 or LPE509_02001

7. UTP:uridine 5'-phosphotransferase, EC 2.7.1.48
   2 H(+) + UDP + UMP(2-) ⇌ UTP (3-) + uridine  (intracellular)
   Genes: LPE509_01332 or LPE509_02001

8. GTP:uridine 5'-phosphotransferase, EC 2.7.1.48
   H(+) + uridine + GTP ⇌ H(+) + GDP(2-) + UMP(2-)  (intracellular)
   Genes: LPE509_01332 or LPE509_02001

9. GTP:cytidine 5'-phosphotransferase, EC 2.7.1.-, 2.7.1.48
   H(+) + cytidine + GTP ⇌ H(+) + GDP(2-) + CMP  (intracellular)
   Genes: LPE509_01332 or LPE509_02001

10. ITP:uridine 5'-phosphotransferase, EC 2.7.1.48
   2 H(+) + UMP(2-) + IDP ⇌ uridine + ITP(3-)  (intracellular)
   Genes: LPE509_01332 or LPE509_02001

11. ITP:cytidine 5'-phosphotransferase, EC 2.7.1.48
   2 H(+) + CMP + IDP ⇌ cytidine + ITP(3-)  (intracellular)
   Genes: LPE509_01332 or LPE509_02001

12. ATP:cytidine 5'-phosphotransferase, EC 2.7.1.-, 2.7.1.48, 2.7.1.76
   H(+) + CMP + ADP ⇌ ATP + cytidine  (intracellular)
   Genes: LPE509_01332 or LPE509_02001

13. UTP:cytidine 5'-phosphotransferase, EC 2.7.1.48
   2 H(+) + UDP + CMP ⇌ UTP (3-) + cytidine  (intracellular)
   Genes: LPE509_01332 or LPE509_02001

14. dATP:cytidine 5'-phosphotransferase, EC 2.7.1.48
   H(+) + CMP + dADP ⇌ dATP + cytidine  (intracellular)
   Genes: LPE509_01332 or LPE509_02001

15. dGTP:cytidine 5'-phosphotransferase, EC 2.7.1.48
   2 H(+) + CMP + dGDP ⇌ cytidine + dGTP(3-)  (intracellular)
   Genes: LPE509_01332 or LPE509_02001

16. dTTP:cytidine 5'-phosphotransferase, EC 2.7.1.48
   2 H(+) + dTDP + CMP ⇌ cytidine + dTTP(3-)  (intracellular)
   Genes: LPE509_01332 or LPE509_02001

17. dCTP:cytidine 5'-phosphotransferase, EC 2.7.1.48
   2 H(+) + CMP + dCDP ⇌ cytidine + dCTP(3-)  (intracellular)
   Genes: LPE509_01332 or LPE509_02001

18. dUTP:cytidine 5'-phosphotransferase, EC 2.7.1.48
   2 H(+) + CMP + dUDP ⇌ cytidine + dUTP(3-)  (intracellular)
   Genes: LPE509_01332 or LPE509_02001

19. Cytidine-5'-monophosphate phosphohydrolase, EC 3.1.3.1, 3.1.3.2, 3.1.3.5
   H2O + CMP ⇌ cytidine + phosphate  (intracellular)
   Genes: LPE509_00353 or LPE509_01926

20. Cytidine aminohydrolase, EC 3.5.4.5
   H(+) + H2O + cytidine ⇌ NH4(+) + uridine  (intracellular)
   Genes: LPE509_01768

21. CTP aminohydrolase, EC 3.5.4.13
   H(+) + H2O + CTP(3-) ⇌ UTP (3-) + NH4(+)  (intracellular)
   Genes: LPE509_00049

22. UTP:ammonia ligase (ADP-forming), EC 6.3.4.2
   2 H(+) + CTP(3-) + ADP + phosphate ⇌ UTP (3-) + NH4(+) + ATP  (intracellular)
   Genes: LPE509_01984

23. dCTP aminohydrolase, EC 3.5.4.13, 3.5.4.14
   H(+) + H2O + dCTP(3-) ⇌ NH4(+) + dUTP(3-)  (intracellular)
   Genes: LPE509_00049

24. dUTP:uridine 5'-phosphotransferase, EC 2.7.1.48
   2 H(+) + dUDP + UMP(2-) ⇌ uridine + dUTP(3-)  (intracellular)
   Genes: LPE509_01332 or LPE509_02001

25. dUTP nucleotidohydrolase, EC 3.6.1.19, 3.6.1.23
   H2O + dUTP(3-) ⇌ H(+) + diphosphate(3-) + dUMP  (intracellular)
   Genes: LPE509_00574 or LPE509_00577

26. ATP:dUMP phosphotransferase, EC 2.7.4.14, 2.7.4.22, 2.7.4.25, 2.7.4.4, 2.7.4.9, 2.7.4.-
   dUDP + ADP ⇌ dUMP + ATP  (intracellular)
   Genes: LPE509_01804

27. ATP:deoxyuridine 5'-phosphotransferase, EC 2.7.1.21, 2.7.1.76
   H(+) + dUMP + ADP ⇌ ATP + 2'-deoxyuridine  (intracellular)
   Genes: LPE509_02581

28. Deoxycytidine aminohydrolase, EC 3.5.4.14, 3.5.4.5
   H(+) + H2O + 2'-deoxycytidine ⇌ NH4(+) + 2'-deoxyuridine  (intracellular)
   Genes: LPE509_01768

29. deoxyuridine:orthophosphate 2-deoxy-D-ribosyltransferase, EC 2.4.2.1, 2.4.2.2, 2.4.2.23, 2.4.2.4
   2'-deoxyuridine + phosphate ⇌ uracil + 2-deoxy-alpha-D-ribose 1-phosphate(2-)  (intracellular)
   Genes: LPE509_01085 or LPE509_02168

30. thymidine:phosphate deoxy-alpha-D-ribosyltransferase, EC 2.4.2.2, 2.4.2.4
   thymidine + phosphate ⇌ thymine + 2-deoxy-alpha-D-ribose 1-phosphate(2-)  (intracellular)
   Genes: LPE509_01085 or LPE509_02168

31. Uridine:phosphate alpha-D-ribosyltransferase, EC 2.4.2.2, 2.4.2.3
   uridine + phosphate ⇌ uracil + alpha-D-ribose 1-phosphate(2-)  (intracellular)
   Genes: LPE509_01787

32. uracil hydro-lyase (adding D-ribose 5-phosphate;pseudouridine-5'-phosphate-forming), EC 3.2.-.-, 4.2.1.70
   H2O + pseudouridine 5'-phosphate(2-) ⇌ uracil + D-ribose 5-phosphate  (intracellular)
   Genes: LPE509_01261

33. 5,10-Methylenetetrahydrofolate:dUMP C-methyltransferase, EC 2.1.1.45
   (6R)-5,10-methylenetetrahydrofolate + dUMP ⇌ dTMP + dihydrofolate(2-)  (intracellular)
   Genes: LPE509_00157

34. ATP:dTMP phosphotransferase, EC 2.7.4.12, 2.7.4.9
   dTDP + ADP ⇌ dTMP + ATP  (intracellular)
   Genes: LPE509_01804

35. dTDP phosphohydrolase, EC 3.1.3.2, 3.6.1.15, 3.6.1.5
   dTDP + H2O ⇌ H(+) + dTMP + phosphate  (intracellular)
   Genes: LPE509_02235

36. Thymidylate 5'-phosphohydrolase, EC 3.1.3.35, 3.1.3.5
   H2O + dTMP ⇌ thymidine + phosphate  (intracellular)
   Genes: LPE509_00353 or LPE509_01926

37. ATP:thymidine 5'-phosphotransferase, EC 2.7.1.21
   H(+) + dTMP + ADP ⇌ ATP + thymidine  (intracellular)
   Genes: LPE509_02581

38. UTP:RNA uridylyltransferase, EC 2.7.7.48, 2.7.7.52, 2.7.7.6
   diphosphate(3-) + A 3'-phosphopolynucleotide ⇌ UTP (3-) + A 3'-phosphopolynucleotide  (intracellular)
   Genes: LPE509_01172 or LPE509_02880 or LPE509_02909 or LPE509_02910

39. polyribonucleotide:phosphate uridylyltransferase, EC 2.7.7.8
   UDP + A 3'-phosphopolynucleotide ⇌ A 3'-phosphopolynucleotide + phosphate  (intracellular)
   Genes: LPE509_00261

40. CTP:RNA cytidylyltransferase (DNA-directed), EC 2.7.7.48, 2.7.7.6
   A 3'-phosphopolynucleotide + CTP(3-) ⇌ diphosphate(3-) + A 3'-phosphopolynucleotide  (intracellular)
   Genes: LPE509_01172 or LPE509_02880 or LPE509_02909 or LPE509_02910

41. polyribonucleotide:phosphate cytidylyltransferase, EC 2.7.7.8
   CDP + A 3'-phosphopolynucleotide ⇌ A 3'-phosphopolynucleotide + phosphate  (intracellular)
   Genes: LPE509_00261

42. Deoxycytidine triphosphate:DNA deoxynucleotidyltransferase (DNA-directed), EC 2.7.7.7
   diphosphate(3-) + DNA ⇌ dCTP(3-) + DNA  (intracellular)
   Genes: LPE509_00277 or LPE509_00402 or LPE509_01803 or LPE509_01819 or LPE509_01857 or LPE509_02245 or LPE509_03140 or LPE509_03245

43. dCTP:uridine 5'-phosphotransferase, EC 2.7.1.48
   2 H(+) + dCDP + UMP(2-) ⇌ uridine + dCTP(3-)  (intracellular)
   Genes: LPE509_01332 or LPE509_02001

44. ATP:dCDP phosphotransferase, EC 2.7.4.6
   H(+) + ATP + dCDP ⇌ dCTP(3-) + ADP  (intracellular)
   Genes: LPE509_01654

45. dATP:uridine 5'-phosphotransferase, EC 2.7.1.48
   H(+) + dADP + UMP(2-) ⇌ dATP + uridine  (intracellular)
   Genes: LPE509_01332 or LPE509_02001

46. dGTP:uridine 5'-phosphotransferase, EC 2.7.1.48
   2 H(+) + dGDP + UMP(2-) ⇌ uridine + dGTP(3-)  (intracellular)
   Genes: LPE509_01332 or LPE509_02001

47. dTTP:uridine 5'-phosphotransferase, EC 2.7.1.48
   2 H(+) + dTDP + UMP(2-) ⇌ uridine + dTTP(3-)  (intracellular)
   Genes: LPE509_01332 or LPE509_02001

48. deoxythymidine triphosphate:DNA deoxynucleotidyltransferase (DNA-directed), EC 2.7.7.7
   diphosphate(3-) + DNA ⇌ dTTP(3-) + DNA  (intracellular)
   Genes: LPE509_00277 or LPE509_00402 or LPE509_01803 or LPE509_01819 or LPE509_01857 or LPE509_02245 or LPE509_03140 or LPE509_03245

49. ATP:dTDP phosphotransferase, EC 2.7.4.6
   H(+) + dTDP + ATP ⇌ dTTP(3-) + ADP  (intracellular)
   Genes: LPE509_01654

50. dTTP nucleotidohydrolase, EC 3.6.1.15, 3.6.1.39, 3.6.1.5
   H2O + dTTP(3-) ⇌ H(+) + dTDP + phosphate  (intracellular)
   Genes: LPE509_02235

51. Uridine 5'-monophosphate phosphohydrolase, EC 3.1.3.1, 3.1.3.2, 3.1.3.25, 3.1.3.31, 3.1.3.5, 3.1.4.16
   H2O + UMP(2-) ⇌ uridine + phosphate  (intracellular)
   Genes: LPE509_00353 or LPE509_01926

52. Uridine triphosphate pyrophosphohydrolase, EC 3.1.3.31, 3.1.4.1, 3.6.1.19, 3.6.1.23, 3.6.1.8, 3.6.1.9
   H(+) + diphosphate(3-) + UMP(2-) ⇌ UTP (3-) + H2O  (intracellular)
   Genes: LPE509_00577

53. ATP:UDP phosphotransferase, EC 2.7.4.6
   H(+) + UDP + ATP ⇌ UTP (3-) + ADP  (intracellular)
   Genes: LPE509_01654

54. UTP:L-glutamine amido-ligase (ADP-forming), EC 6.3.4.2
   2 H(+) + CTP(3-) + ADP + L-glutamate + phosphate ⇌ UTP (3-) + H2O + ATP + L-glutamine zwitterion  (intracellular)
   Genes: LPE509_01984

55. hydrogen-carbonate:L-glutamine amido-ligase (ADP-forming, carbamate-phosphorylating), EC 6.3.5.5
   H2O + 2 ATP + L-glutamine zwitterion + bicarbonate ⇌ 2 H(+) + carbamoyl phosphate(2-) + 2 ADP + L-glutamate + phosphate  (intracellular)
   Genes: LPE509_00409 or LPE509_01157

56. carbamoyl-phosphate:L-aspartate carbamoyltransferase, EC 2.1.3.2
   H(+) + N-carbamoyl-L-aspartate(2-) + phosphate ⇌ carbamoyl phosphate(2-) + L-aspartate(1-)  (intracellular)
   Genes: LPE509_02636

57. UTP phosphohydrolase, EC 3.1.3.31, 3.1.3.8, 3.6.1.15, 3.6.1.28, 3.6.1.3, 3.6.1.39, 3.6.1.5, 3.6.1.6, 3.6.1.9, 3.6.3.44, 3.6.4.1, 3.6.4.12, 3.6.4.13, 3.6.4.2, 3.6.4.8, 3.6.4.9
   H(+) + H(+) + UDP + phosphate ⇌ UTP (3-) + H2O  (intracellular)
   Genes: LPE509_02235

58. ATP:dUDP phosphotransferase, EC 2.7.4.6
   H(+) + ATP + dUDP ⇌ dUTP(3-) + ADP  (intracellular)
   Genes: LPE509_01654

59. (S)-dihydroorotate:fumarate oxidoreductase, EC 1.3.98.1
   orotate + succinate(2-) ⇌ (S)-dihydroorotate + fumarate(2-)  (intracellular)
   Genes: LPE509_01366

60. (S)-dihydroorotate amidohydrolase, EC 3.5.2.3
   H2O + (S)-dihydroorotate ⇌ H(+) + N-carbamoyl-L-aspartate(2-)  (intracellular)
   Genes: LPE509_00042

61. (S)-dihydroorotate:quinone oxidoreductase, EC 1.3.5.2
   orotate + a quinol ⇌ a quinone + (S)-dihydroorotate  (intracellular)
   Genes: LPE509_01366

62. (S)-dihydroorotate:NAD+ oxidoreductase, EC 1.3.1.14, 1.3.3.2, 1.3.99.11
   H(+) + NADH(2-) + orotate ⇌ (S)-dihydroorotate + NAD(+)  (intracellular)
   Genes: LPE509_01366

63. 2'-Deoxyuridine 5'-diphosphate:oxidized-thioredoxin 2'-oxidoreductase, EC 1.17.4.1
   thioredoxin + UDP ⇌ thioredoxin disulfide + H2O + dUDP  (intracellular)
   Genes: LPE509_01414 or LPE509_01415

64. NADPH:oxidized-thioredoxin oxidoreductase, EC 1.6.4.5, 1.8.1.9
   H(+) + thioredoxin disulfide + NADPH ⇌ thioredoxin + NADP(+)  (intracellular)
   Genes: LPE509_01422

65. 2'-Deoxycytidine diphosphate:oxidized-thioredoxin 2'-oxidoreductase, EC 1.17.4.1
   thioredoxin + CDP ⇌ thioredoxin disulfide + H2O + dCDP  (intracellular)
   Genes: LPE509_01414 or LPE509_01415

66. ATP:dCMP phosphotransferase, EC 2.7.4.14, 2.7.4.25, 2.7.4.-
   dCDP + ADP ⇌ dCMP(2-) + ATP  (intracellular)
   Genes: LPE509_01783

67. 2'-Deoxycytidine 5'-monophosphate phosphohydrolase, EC 3.1.3.-, 3.1.3.5
   H2O + dCMP(2-) ⇌ 2'-deoxycytidine + phosphate  (intracellular)
   Genes: LPE509_00353 or LPE509_01926

68. dCDP nucleotidohydrolase, EC 3.6.1.12, 3.6.1.15, 3.6.1.19, 3.6.1.6, 3.6.1.9
   H2O + dCDP ⇌ H(+) + dCMP(2-) + phosphate  (intracellular)
   Genes: LPE509_01783

69. CTP phosphohydrolase, EC 3.1.3.2, 3.1.3.8, 3.1.4.16, 3.1.4.37, 3.6.1.15, 3.6.1.28, 3.6.1.3, 3.6.1.5, 3.6.1.6, 3.6.1.9, 3.6.3.44, 3.6.4.1, 3.6.4.12, 3.6.4.13, 3.6.4.2, 3.6.4.8, 3.6.4.9
   H2O + CTP(3-) ⇌ H(+) + CDP + phosphate  (intracellular)
   Genes: LPE509_02235

70. ATP:CDP phosphotransferase, EC 2.7.4.3, 2.7.4.6
   H(+) + CDP + ATP ⇌ CTP(3-) + ADP  (intracellular)
   Genes: LPE509_01654

71. CDP phosphohydrolase, EC 3.1.3.2, 3.1.3.31, 3.1.4.16, 3.1.4.37, 3.6.1.15, 3.6.1.5, 3.6.1.6, 3.6.1.9, 3.6.4.9
   H2O + CDP ⇌ H(+) + CMP + phosphate  (intracellular)
   Genes: LPE509_02235

72. ATP:CMP phosphotransferase, EC 2.7.4.14, 2.7.4.25, 2.7.4.3
   CDP + ADP ⇌ ATP + CMP  (intracellular)
   Genes: LPE509_01783